One subsystem of iJN746 (mtefagh/sparseQFCA.jl), a genome-scale metabolic model of Pseudomonas putida KT2440: 6 reactions and 20 genes.
The model file names no subsystems; reactions are grouped by the subsystem or pathway that their identifiers have in BiGG, VMH, KEGG or MetaCyc, so a group may be only a fragment of its pathway.

reaction | equation | compartment | EC | gene rule | PMID
DM C100mclPHA | 19.0607 2-Hydroxy-3-oxopropanoate [cytosol] + 8.31335e-13 C'-(3-Indolyl)-glycerol 3-phosphate [cytosol] + 1012.45 3-Methyl-2-oxobutanoate [cytosol] + C10:0-Medium-chain length Polyhydroxyalkanoate. [cytosol] + 78.4905 FADH2 [cytosol] + 78.4905 Fumarate [cytosol] + 1003.62 L-Glutamate [cytosol] + 27.963 H+ [cytosol] + 8.00682 Tetrahydropteroyltri L glutamate C24H34N8O12 [cytosol] + 28.9731 NADH [cytosol] + 0.270895 NADPH [cytosol] + 11.1934 O2 [cytosol] + 64.6116 5-Phospho-alpha-D-ribose 1-diphosphate [cytosol] + 2.15021e-14 L-Serine [cytosol] + 2.41016e-11 Taurine C2H7NO3S [extracellular space] + 9.76282 L-Threonine [cytosol] + 0.270895 Oxidized thioredoxin [cytosol] + 8.82868 L-Tyrosine [cytosol] + 64.6116 Uracil [cytosol] + 1.28101 Vanillin [cytosol] + 2.04237 Vanillin [extracellular space] + 9.91238 Vanillate [cytosol] + 5.12185 Vanillate [extracellular space] => 9.76282 2-Oxobutanoate [cytosol] + 11.1934 3,4-Dihydroxybenzoate [cytosol] + 8.82868 3-(4-Hydroxyphenyl)pyruvate [cytosol] + 1003.62 2-Oxoglutarate [cytosol] + 78.4905 FAD [cytosol] + 11.1934 Formaldehyde [cytosol] + 8.31335e-13 Glyceraldehyde 3-phosphate [cytosol] + 19.0607 (R)-Glycerate [cytosol] + 9.91238 H2O [cytosol] + 8.09833e-13 Indole [cytosol] + 28.9731 NAD+ [cytosol] + 0.270895 NADP+ [cytosol] + 9.76282 Ammonium [cytosol] + 64.6116 Diphosphate [cytosol] + 78.4905 Succinate [cytosol] + 2.41016e-11 Taurine C2H7NO3S [periplasm] + 0.270895 Reduced thioredoxin [cytosol] + 2.15021e-14 L-Tryptophan [cytosol] + 64.6116 UMP C9H11N2O9P [cytosol] + 1012.45 L-Valine [cytosol] + 2.04237 Vanillin [periplasm] + 5.12185 Vanillate [periplasm] | several | - | PP_4190 and PP_4191 and PP_4192 and PP_4193 and PP_0234 and PP_5149 and PP_5069 and PP_0083 and PP_0082 and PP_4299 and PP_3590 and PP_0746 and PP_3511 and PP_3739 and PP_3739 and PP_3357 and PP_3736 and PP_3737 | -
DM C60mclPHA | 6.25278e-13 2-Hydroxy-3-oxopropanoate [cytosol] + 2.84217e-14 C'-(3-Indolyl)-glycerol 3-phosphate [cytosol] + 2.50111e-12 3-Methyl-2-oxobutanoate [cytosol] + C6:0-Medium-chain length Polyhydroxyalkanoate [cytosol] + 1.42109e-14 FADH2 [cytosol] + 1.42109e-14 Fumarate [cytosol] + 2.50067e-12 L-Glutamate [cytosol] + 0.323535 H+ [cytosol] + 1.12203 Tetrahydropteroyltri L glutamate C24H34N8O12 [cytosol] + 8.47255 Indole [cytosol] + 7.95808e-13 NADH [cytosol] + 0.323535 NADPH [cytosol] + 1.7053e-13 O2 [cytosol] + 4.51323 5-Phospho-alpha-D-ribose 1-diphosphate [cytosol] + 8.47255 L-Serine [cytosol] + 8.89983e-14 L-Threonine [cytosol] + 0.323535 Oxidized thioredoxin [cytosol] + 4.44089e-16 L-Tyrosine [cytosol] + 4.51323 Uracil [cytosol] + 3.05396 Vanillin [extracellular space] + 1.7053e-13 Vanillate [cytosol] + 2.61514 Vanillate [extracellular space] => 8.89983e-14 2-Oxobutanoate [cytosol] + 1.7053e-13 3,4-Dihydroxybenzoate [cytosol] + 4.44089e-16 3-(4-Hydroxyphenyl)pyruvate [cytosol] + 2.50067e-12 2-Oxoglutarate [cytosol] + 1.42109e-14 FAD [cytosol] + 1.7053e-13 Formaldehyde [cytosol] + 2.84217e-14 Glyceraldehyde 3-phosphate [cytosol] + 6.25278e-13 (R)-Glycerate [cytosol] + 8.47255 H2O [cytosol] + 7.95808e-13 NAD+ [cytosol] + 0.323535 NADP+ [cytosol] + 8.89983e-14 Ammonium [cytosol] + 4.51323 Diphosphate [cytosol] + 1.42109e-14 Succinate [cytosol] + 0.323535 Reduced thioredoxin [cytosol] + 8.47255 L-Tryptophan [cytosol] + 4.51323 UMP C9H11N2O9P [cytosol] + 2.50111e-12 L-Valine [cytosol] + 3.05396 Vanillin [periplasm] + 2.61514 Vanillate [periplasm] | several | - | PP_4190 and PP_4191 and PP_4192 and PP_4193 and PP_5149 and PP_5069 and PP_0083 and PP_0082 and PP_4299 and PP_3590 and PP_0746 and PP_3511 and PP_3739 and PP_3739 and PP_3736 and PP_3737 | -
DM C120mclPHA | 7.12017 2-Hydroxy-3-oxopropanoate [cytosol] + 52.5474 C'-(3-Indolyl)-glycerol 3-phosphate [cytosol] + 2080.49 3-Methyl-2-oxobutanoate [cytosol] + C12:0-Medium-chain length Polyhydroxyalkanoate. [cytosol] + 0.745053 FADH2 [cytosol] + 0.745053 Fumarate [cytosol] + 2072.05 L-Glutamate [cytosol] + 17.7259 H+ [cytosol] + 91.8972 Tetrahydropteroyltri L glutamate C24H34N8O12 [cytosol] + 16.5149 NADH [cytosol] + 1.21101 NADPH [cytosol] + 9.39474 O2 [cytosol] + 64.6001 5-Phospho-alpha-D-ribose 1-diphosphate [cytosol] + 4.44089e-16 L-Serine [cytosol] + 9.47152 L-Threonine [cytosol] + 1.21101 Oxidized thioredoxin [cytosol] + 8.44413 L-Tyrosine [cytosol] + 64.6001 Uracil [cytosol] + 6.91534e-13 Vanillin [cytosol] + 0.418576 Vanillin [extracellular space] + 9.39474 Vanillate [cytosol] + 2.29471 Vanillate [extracellular space] => 9.47152 2-Oxobutanoate [cytosol] + 9.39474 3,4-Dihydroxybenzoate [cytosol] + 8.44413 3-(4-Hydroxyphenyl)pyruvate [cytosol] + 2072.05 2-Oxoglutarate [cytosol] + 0.745053 FAD [cytosol] + 9.39474 Formaldehyde [cytosol] + 52.5474 Glyceraldehyde 3-phosphate [cytosol] + 7.12017 (R)-Glycerate [cytosol] + 9.39474 H2O [cytosol] + 52.5474 Indole [cytosol] + 16.5149 NAD+ [cytosol] + 1.21101 NADP+ [cytosol] + 9.47152 Ammonium [cytosol] + 64.6001 Diphosphate [cytosol] + 0.745053 Succinate [cytosol] + 1.21101 Reduced thioredoxin [cytosol] + 4.44089e-16 L-Tryptophan [cytosol] + 64.6001 UMP C9H11N2O9P [cytosol] + 2080.49 L-Valine [cytosol] + 0.418576 Vanillin [periplasm] + 2.29471 Vanillate [periplasm] | several | - | PP_4190 and PP_4191 and PP_4192 and PP_4193 and PP_5149 and PP_5069 and PP_0083 and PP_0082 and PP_4299 and PP_3590 and PP_0746 and PP_3511 and PP_3739 and PP_3739 and PP_3357 and PP_3736 and PP_3737 | -
DM C140mclPHA | 833.107 2-Hydroxy-3-oxopropanoate [cytosol] + 88.9895 C'-(3-Indolyl)-glycerol 3-phosphate [cytosol] + 2951.3 3-Methyl-2-oxobutanoate [cytosol] + C14:0-Medium-chain length Polyhydroxyalkanoate. [cytosol] + 2.84217e-14 FADH2 [cytosol] + 2.84217e-14 Fumarate [cytosol] + 2950.57 L-Glutamate [cytosol] + 861.757 H+ [cytosol] + 10.455 Tetrahydropteroyltri L glutamate C24H34N8O12 [cytosol] + 867.579 NADH [cytosol] + 0.562423 NADPH [cytosol] + 40.8569 O2 [cytosol] + 6.1988 5-Phospho-alpha-D-ribose 1-diphosphate [cytosol] + 12.3292 L-Serine [cytosol] + 14.8163 L-Threonine [cytosol] + 0.562423 Oxidized thioredoxin [cytosol] + 0.7376 L-Tyrosine [cytosol] + 6.1988 Uracil [cytosol] + 6.38485 Vanillin [cytosol] + 2.22045e-15 Vanillin [extracellular space] + 34.4721 Vanillate [cytosol] + 2.94379 Vanillate [extracellular space] => 14.8163 2-Oxobutanoate [cytosol] + 40.8569 3,4-Dihydroxybenzoate [cytosol] + 0.7376 3-(4-Hydroxyphenyl)pyruvate [cytosol] + 2950.57 2-Oxoglutarate [cytosol] + 2.84217e-14 FAD [cytosol] + 40.8569 Formaldehyde [cytosol] + 88.9895 Glyceraldehyde 3-phosphate [cytosol] + 833.107 (R)-Glycerate [cytosol] + 46.8013 H2O [cytosol] + 76.6603 Indole [cytosol] + 867.579 NAD+ [cytosol] + 0.562423 NADP+ [cytosol] + 14.8163 Ammonium [cytosol] + 6.1988 Diphosphate [cytosol] + 2.84217e-14 Succinate [cytosol] + 0.562423 Reduced thioredoxin [cytosol] + 12.3292 L-Tryptophan [cytosol] + 6.1988 UMP C9H11N2O9P [cytosol] + 2951.3 L-Valine [cytosol] + 2.22045e-15 Vanillin [periplasm] + 2.94379 Vanillate [periplasm] | several | - | PP_4190 and PP_4191 and PP_4192 and PP_4193 and PP_5149 and PP_5069 and PP_0083 and PP_0082 and PP_4299 and PP_3590 and PP_0746 and PP_3511 and PP_3739 and PP_3739 and PP_3357 and PP_3736 and PP_3737 | -
DM C80mclPHA | 22.6977 2-Hydroxy-3-oxopropanoate [cytosol] + 154.021 C'-(3-Indolyl)-glycerol 3-phosphate [cytosol] + 2.51743e-13 3-Methyl-2-oxobutanoate [cytosol] + C8:0-Medium-chain length Polyhydroxyalkanoate. [cytosol] + 17.3643 FADH2 [cytosol] + 17.3643 Fumarate [cytosol] + 2.51743e-13 L-Glutamate [cytosol] + 22.9366 H+ [cytosol] + 41.9533 Tetrahydropteroyltri L glutamate C24H34N8O12 [cytosol] + 22.6977 NADH [cytosol] + 0.238888 NADPH [cytosol] + 7.08631e-15 O2 [cytosol] + 4.70591 5-Phospho-alpha-D-ribose 1-diphosphate [cytosol] + 8.88178e-16 L-Serine [cytosol] + 0.477613 L-Threonine [cytosol] + 0.238888 Oxidized thioredoxin [cytosol] + 4.70591 Uracil [cytosol] + 1.95399e-14 Vanillin [extracellular space] + 7.08631e-15 Vanillate [cytosol] + 1.42109e-14 Vanillate [extracellular space] => 0.477613 2-Oxobutanoate [cytosol] + 7.08631e-15 3,4-Dihydroxybenzoate [cytosol] + 2.51743e-13 2-Oxoglutarate [cytosol] + 17.3643 FAD [cytosol] + 7.08631e-15 Formaldehyde [cytosol] + 154.021 Glyceraldehyde 3-phosphate [cytosol] + 22.6977 (R)-Glycerate [cytosol] + 7.97449e-15 H2O [cytosol] + 154.021 Indole [cytosol] + 22.6977 NAD+ [cytosol] + 0.238888 NADP+ [cytosol] + 0.477613 Ammonium [cytosol] + 4.70591 Diphosphate [cytosol] + 17.3643 Succinate [cytosol] + 0.238888 Reduced thioredoxin [cytosol] + 8.88178e-16 L-Tryptophan [cytosol] + 4.70591 UMP C9H11N2O9P [cytosol] + 2.51743e-13 L-Valine [cytosol] + 1.95399e-14 Vanillin [periplasm] + 1.42109e-14 Vanillate [periplasm] | several | - | PP_4190 and PP_4191 and PP_4192 and PP_4193 and PP_5149 and PP_5069 and PP_0083 and PP_0082 and PP_4299 and PP_0746 and PP_3511 and PP_3739 and PP_3739 and PP_3736 and PP_3737 | -
DM fald | 20.5328 2-Hydroxy-3-oxopropanoate [cytosol] + 15.2947 C'-(3-Indolyl)-glycerol 3-phosphate [cytosol] + 558.392 3-Methyl-2-oxobutanoate [cytosol] + 9.4033 FADH2 [cytosol] + 9.4033 Fumarate [cytosol] + 558.392 L-Glutamate [cytosol] + 32.8277 H+ [cytosol] + 3.37064 Tetrahydropteroyltri L glutamate C24H34N8O12 [cytosol] + L-Methionine [cytosol] + 35.9687 NADH [cytosol] + 1.14106 NADP+ [cytosol] + 16.4359 O2 [cytosol] + 14.7628 5-Phospho-alpha-D-ribose 1-diphosphate [cytosol] + 2.63136 L-Serine [cytosol] + 4.4005e-15 L-Threonine [cytosol] + 0.858937 Oxidized thioredoxin [cytosol] + 14.7628 Uracil [cytosol] + 0.495516 Vanillin [extracellular space] + 15.4359 Vanillate [cytosol] + 0.805746 Vanillate [extracellular space] => 2-Oxobutanoate [cytosol] + 15.4359 3,4-Dihydroxybenzoate [cytosol] + 558.392 2-Oxoglutarate [cytosol] + 9.4033 FAD [cytosol] + 15.4359 Formaldehyde [cytosol] + 15.2947 Glyceraldehyde 3-phosphate [cytosol] + 20.5328 (R)-Glycerate [cytosol] + 15.0673 H2O [cytosol] + 12.6634 Indole [cytosol] + 35.9687 NAD+ [cytosol] + 1.14106 NADPH [cytosol] + Ammonium [cytosol] + 14.7628 Diphosphate [cytosol] + Sulfite [cytosol] + 9.4033 Succinate [cytosol] + 0.858937 Reduced thioredoxin [cytosol] + 2.63136 L-Tryptophan [cytosol] + 14.7628 UMP C9H11N2O9P [cytosol] + 558.392 L-Valine [cytosol] + 0.495516 Vanillin [periplasm] + 0.805746 Vanillate [periplasm] | several | - | PP_0238 and PP_0236 and PP_1308 and PP_4190 and PP_4191 and PP_4192 and PP_4193 and PP_5149 and PP_5069 and PP_0083 and PP_0082 and PP_4299 and PP_0746 and PP_3511 and PP_3739 and PP_3739 and PP_3736 and PP_3737 | -

Genes: PP_4190, PP_4191, PP_4192, PP_4193, PP_0234, PP_5149, PP_5069, PP_0083, PP_0082, PP_4299, PP_3590, PP_0746, PP_3511, PP_3739, PP_3357, PP_3736, PP_3737, PP_0238, PP_0236, PP_1308

Subsystem: Intracellular demand